Purine metabolism in Heliobacterium sp. N15.MGS-306
Subsystem of 1637507.0 (lanl/friendlyNets), a genome-scale metabolic model of Heliobacterium sp. N15.MGS-306. It holds 57 reactions and 59 genes.
The model file names no subsystems; reactions are grouped by the subsystem or pathway that their identifiers have in BiGG, VMH, KEGG or MetaCyc, so a group may be only a fragment of its pathway.

1. XTP pyrophosphohydrolase (rxn01962_c0), EC 3.6.1.-, 3.6.1.19, 3.6.1.66
   XTP + H2O -> XMP + PPi + 2 H+  (cytosol)
   Genes: MBC9783013.1

2. Xanthosine-5'-phosphate:L-glutamine amido-ligase (AMP-forming) (rxn00917_c0), EC 6.3.5.2
   H2O + ATP + L-Glutamine + XMP -> PPi + AMP + L-Glutamate + 3 H+ + GMP  (cytosol)
   Genes: MBC9784768.1 or MBC9784768.1

3. Guanosine 5'-monophosphate phosphohydrolase (rxn00913_c0), EC 3.1.3.5
   GMP + H2O -> Guanosine + Phosphate  (cytosol)
   Genes: MBC9784200.1 or MBC9784966.1 or MBC9785973.1

4. ATP:GMP phosphotransferase (rxn00239_c0), EC 2.7.4.8
   ATP + H+ + GMP <-> ADP + GDP  (cytosol)
   Genes: MBC9783320.1

5. Xanthosine 5'-phosphate phosphohydrolase (rxn01961_c0), EC 3.1.3.5
   H2O + XMP -> Xanthosine + Phosphate  (cytosol)
   Genes: MBC9785973.1 or MBC9784200.1 or MBC9784966.1

6. IMP:NAD+ oxidoreductase (rxn00834_c0), EC 1.1.1.205
   H2O + NAD + IMP <-> NADH + H+ + XMP  (cytosol)
   Genes: MBC9785796.1

7. guanosine-3',5'-bis(diphosphate) 3'-diphosphohydrolase (rxn00242_c0), EC 3.1.7.2
   Guanosine 3',5'-bis(diphosphate) + H2O -> PPi + GDP  (cytosol)
   Genes: MBC9785654.1

8. ATP:AMP phosphotransferase (rxn00097_c0), EC 2.7.4.3
   ATP + AMP + H+ <-> 2 ADP  (cytosol)
   Genes: MBC9783045.1 or MBC9785274.1

9. 2'-Deoxyguanosine 5'-triphosphate:oxydized-thioredoxin 2'-oxidoreductase (rxn05234_c0), EC 1.17.4.2
   GTP + trdrd -> H2O + dGTP + trdox  (cytosol)
   Genes: MBC9786664.1 or MBC9785800.1 or MBC9786490.1 or MBC9785897.1 or MBC9786502.1 or MBC9784821.1 or MBC9783264.1 or MBC9786819.1 or MBC9786512.1 or MBC9786576.1 or MBC9786751.1 or MBC9785923.1 or MBC9786414.1 or MBC9786432.1 or MBC9786401.1

10. dGTP:pyruvate 2-O-phosphotransferase (rxn01354_c0), EC 2.7.1.40
   dGTP + Pyruvate <-> dGDP + Phosphoenolpyruvate + H+  (cytosol)
   Genes: MBC9785572.1 or MBC9785706.1 or MBC9784790.1

11. dATP:pyruvate 2-O-phosphotransferase (rxn00840_c0), EC 2.7.1.40
   Pyruvate + dATP <-> Phosphoenolpyruvate + H+ + dADP  (cytosol)
   Genes: MBC9785572.1 or MBC9785706.1 or MBC9784790.1

12. ATP:dAMP phosphotransferase (rxn01127_c0), EC 2.7.4.11, 2.7.4.3
   dAMP + ATP + H+ <-> ADP + dADP  (cytosol)
   Genes: MBC9783045.1 or MBC9785274.1

13. ATP:dADP phosphotransferase (rxn00839_c0), EC 2.7.4.6
   ATP + dADP <-> ADP + dATP  (cytosol)
   Genes: MBC9784227.1

14. ATP:(d)GMP phosphotransferase (rxn01509_c0), EC 2.7.4.12, 2.7.4.8
   ATP + H+ + dGMP <-> ADP + dGDP  (cytosol)
   Genes: MBC9783320.1

15. ATP:dGDP phosphotransferase (rxn01353_c0), EC 2.7.4.6
   ATP + dGDP <-> ADP + dGTP  (cytosol)
   Genes: MBC9784227.1

16. 2'-Deoxyguanosine 5'-triphosphate diphosphohydrolase (rxn01351_c0), EC 3.6.1.-, 3.6.1.19
   H2O + dGTP -> PPi + 2 H+ + dGMP  (cytosol)
   Genes: MBC9784194.1

17. 2'-Deoxyguanosine 5'-monophosphate phosphohydrolase (rxn01445_c0), EC 3.1.3.5
   dGMP + H2O -> Deoxyguanosine + Phosphate  (cytosol)
   Genes: MBC9784200.1 or MBC9784966.1 or MBC9785973.1

18. 5-phosphoribosylamine:diphosphate phospho-alpha-D-ribosyltransferase (glutamate-amidating) (rxn00790_c0), EC 2.4.2.14
   H2O + L-Glutamine + PRPP -> 5-Phosphoribosylamine + PPi + L-Glutamate + H+  (cytosol)
   Genes: MBC9784751.1

19. 5-Phospho-D-ribosylamine:glycine ligase (ADP-forming) (rxn02895_c0), EC 6.3.4.13
   ATP + Glycine + 5-Phosphoribosylamine -> ADP + Phosphate + H+ + GAR  (cytosol)
   Genes: MBC9784747.1

20. 10-Formyltetrahydrofolate:5'-phosphoribosylglycinamide formyltransferase (rxn03004_c0), EC 2.1.2.2
   10-Formyltetrahydrofolate + GAR <-> H+ + Tetrahydrofolate + N-Formyl-GAR  (cytosol)
   Genes: MBC9784749.1

21. 10-Formyltetrahydrofolate:5'-phosphoribosyl-5-amino-4-imidazolecarboxamide formyltransferase (rxn03137_c0), EC 2.1.2.3
   10-Formyltetrahydrofolate + AICAR <-> Tetrahydrofolate + FAICAR  (cytosol)
   Genes: MBC9784748.1

22. IMP 1,2-hydrolase (decyclizing) (rxn00832_c0), EC 2.1.2.3, 3.5.4.10
   H2O + IMP <-> FAICAR  (cytosol)
   Genes: MBC9784748.1

23. 5'-Phosphoribosylformylglycinamide:L-glutamine amido-ligase (ADP-forming) (rxn03084_c0), EC 6.3.5.3
   H2O + ATP + L-Glutamine + N-Formyl-GAR -> ADP + Phosphate + L-Glutamate + H+ + 5'-Phosphoribosylformylglycinamidine  (cytosol)
   Genes: MBC9783833.1 and MBC9783833.1

24. 2-(Formamido)-N1-(5-phosphoribosyl)acetamidine cyclo-ligase (ADP-forming) (rxn02937_c0), EC 6.3.3.1
   5'-Phosphoribosylformylglycinamidine + ATP -> AIR + ADP + Phosphate + H+  (cytosol)
   Genes: MBC9784750.1

25. ATP:GDP phosphotransferase (rxn00237_c0), EC 2.7.4.6
   ATP + GDP <-> ADP + GTP  (cytosol)
   Genes: MBC9784227.1

26. Adenosine 5'-monophosphate phosphohydrolase (rxn00132_c0), EC 3.1.3.5
   H2O + AMP -> Adenosine + Phosphate  (cytosol)
   Genes: MBC9785973.1

27. Adenosine aminohydrolase (rxn01137_c0), EC 3.5.4.4
   H2O + H+ + Adenosine -> NH3 + Inosine  (cytosol)
   Genes: MBC9786341.1

28. Adenosine:phosphate alpha-D-ribosyltransferase (rxn01138_c0), EC 2.4.2.1
   Phosphate + Adenosine -> Adenine + Ribose 1-phosphate  (cytosol)

29. Adenine aminohydrolase (rxn00926_c0), EC 3.5.4.2
   Adenine + H2O + H+ -> NH3 + HYXN  (cytosol)
   Genes: MBC9785110.1

30. IMP:diphosphate phospho-D-ribosyltransferase (rxn00836_c0), EC 2.4.2.8
   PRPP + HYXN -> IMP + PPi + H+  (cytosol)
   Genes: MBC9784769.1

31. IMP:L-aspartate ligase (GDP-forming) (rxn00838_c0), EC 6.3.4.4
   GTP + L-Aspartate + IMP -> Phosphate + GDP + 2 H+ + Adenylosuccinate  (cytosol)
   Genes: MBC9784987.1 or MBC9786499.1

32. N6-(1,2-dicarboxyethyl)AMP AMP-lyase (fumarate-forming) (rxn00800_c0), EC 4.3.2.2
   Adenylosuccinate <-> Fumarate + AMP  (cytosol)
   Genes: MBC9784753.1 or MBC9784753.1

33. 1-(5'-Phosphoribosyl)-5-amino-4-(N-succinocarboxamide)-imidazole AMP-lyase (rxn03136_c0), EC 4.3.2.2
   SAICAR <-> H+ + Fumarate + AICAR  (cytosol)
   Genes: MBC9784753.1

34. Inosine 5'-monophosphate phosphohydrolase (rxn00831_c0), EC 3.1.3.5, 3.1.3.99
   H2O + IMP -> Inosine + Phosphate  (cytosol)
   Genes: MBC9785973.1 or MBC9784200.1 or MBC9784966.1

35. hypoxanthine:NAD+ oxidoreductase (rxn01297_c0), EC 1.17.1.4
   H2O + NAD + HYXN <-> XAN + NADH + H+  (cytosol)
   Genes: MBC9785121.1 or MBC9785114.1 or MBC9785122.1 or MBC9785114.1 or MBC9785120.1

36. xanthine:NAD+ oxidoreductase (rxn01522_c0), EC 1.1.1.204, 1.17.1.4
   H2O + NAD + XAN -> Urate + NADH + H+  (cytosol)
   Genes: (MBC9785114.1 or MBC9785122.1) and (MBC9785114.1 or MBC9785120.1) and MBC9785121.1

37. XMP:pyrophosphate phosphoribosyltransferase (rxn01544_c0), EC 2.4.2.22, 2.4.2.8
   PRPP + XAN -> PPi + H+ + XMP  (cytosol)
   Genes: MBC9784685.1

38. GMP:diphosphate 5-phospho-alpha-D-ribosyltransferase (rxn00915_c0), EC 2.4.2.22, 2.4.2.7, 2.4.2.8
   Guanine + PRPP -> PPi + H+ + GMP  (cytosol)
   Genes: MBC9784769.1

39. 5-carboxyamino-1-(5-phospho-D-ribosyl)imidazole carboxymutase (rxn05115_c0), EC 5.4.99.18
   5-phosphoribosyl-5-carboxyaminoimidazole <-> 5'-Phosphoribosyl-4-carboxy-5-aminoimidazole  (cytosol)
   Genes: MBC9784754.1

40. 1-(5-Phosphoribosyl)-5-amino-4-carboxyimidazole:L-aspartate ligase (ADP-forming) (rxn03147_c0), EC 6.3.2.6
   5'-Phosphoribosyl-4-carboxy-5-aminoimidazole + ATP + L-Aspartate -> SAICAR + ADP + Phosphate + H+  (cytosol)
   Genes: MBC9784752.1

41. ATP:IDP phosphotransferase (rxn00515_c0), EC 2.7.4.6
   IDP + ATP <-> ADP + ITP  (cytosol)
   Genes: MBC9784227.1

42. Inosine 5'-triphosphate pyrophosphohydrolase (rxn00514_c0), EC 3.6.1.-, 3.6.1.19, 3.6.1.8
   ITP + H2O -> PPi + 2 H+ + IMP  (cytosol)
   Genes: MBC9783013.1

43. ADPribose ribophosphohydrolase (rxn00775_c0), EC 3.6.1.-, 3.6.1.13, 3.6.1.21
   ADPribose + H2O -> AMP + 2 H+ + ribose-5-phosphate  (cytosol)
   Genes: MBC9784878.1

44. ATP:sulfate adenylyltransferase (rxn00379_c0), EC 2.7.7.4
   ATP + Sulfate -> PPi + APS  (cytosol)
   Genes: MBC9784393.1 or MBC9784392.1

45. ATP:adenylylsulfate 3'-phosphotransferase (rxn00361_c0), EC 2.7.1.25
   ATP + APS -> 3-phosphoadenylylsulfate + ADP + H+  (cytosol)
   Genes: MBC9784389.1 or MBC9784393.1 or MBC9783626.1

46. GTP:pyruvate 2-O-phosphotransferase (rxn00304_c0), EC 2.7.1.40
   Pyruvate + GTP -> GDP + Phosphoenolpyruvate + H+  (cytosol)
   Genes: MBC9785572.1 or MBC9785706.1 or MBC9784790.1

47. ATP:GTP 3'-diphosphotransferase (rxn00303_c0), EC 2.7.6.5
   ATP + GTP -> Guanosine 5'-triphosphate,3'-diphosphate + AMP + 2 H+  (cytosol)
   Genes: MBC9785654.1 or MBC9783724.1

48. ATP diphosphate-lyase (cyclizing; 3',5'-cyclic-AMP-forming) (rxn00065_c0), EC 4.6.1.1
   ATP -> cAMP + PPi + H+  (cytosol)
   Genes: MBC9785176.1

49. GTP phosphohydrolase (vesicle-releasing) (rxn00241_c0), EC 3.6.1.15, 3.6.1.5, 3.6.5.1
   H2O + GTP -> Phosphate + GDP + H+  (cytosol)
   Genes: MBC9783332.1 or MBC9786099.1

50. 2'-Deoxyadenosine 5'-monophosphate phosphohydrolase (rxn01507_c0), EC 3.1.3.5
   H2O + dAMP -> Deoxyadenosine + Phosphate  (cytosol)
   Genes: MBC9784200.1 or MBC9784966.1 or MBC9785973.1

51. Deoxyadenosine aminohydrolase (rxn01858_c0), EC 3.5.4.4
   H2O + H+ + Deoxyadenosine -> Deoxyinosine + NH3  (cytosol)
   Genes: MBC9786341.1

52. GTP diphosphohydrolase (diphosphate-forming) (rxn00301_c0), EC 3.6.1.19, 3.6.1.8
   H2O + GTP -> PPi + 2 H+ + GMP  (cytosol)
   Genes: MBC9784194.1

53. 2'-Deoxyguanosine 5'-diphosphate:oxidized-thioredoxin 2'-oxidoreductase (rxn05233_c0), EC 1.17.4.1
   GDP + trdrd -> H2O + dGDP + trdox  (cytosol)
   Genes: MBC9785646.1

54. ATP diphosphohydrolase (diphosphate-forming) (rxn00063_c0), EC 3.6.1.8
   H2O + ATP -> PPi + AMP + 2 H+  (cytosol)
   Genes: MBC9784194.1

55. 2'-Deoxyinosine-5'-triphosphate pyrophosphohydrolase (rxn02518_c0), EC 3.6.1.-, 3.6.1.19
   dITP + H2O -> dIMP + PPi + 2 H+  (cytosol)
   Genes: MBC9783013.1

56. 2'-Deoxyadenosine 5'-triphosphate:oxydized-thioredoxin 2'-oxidoreductase (rxn05232_c0), EC 1.17.4.2
   ATP + trdrd -> H2O + dATP + trdox  (cytosol)
   Genes: MBC9786664.1 or MBC9785800.1 or MBC9786490.1 or MBC9785897.1 or MBC9786502.1 or MBC9784821.1 or MBC9783264.1 or MBC9786819.1 or MBC9786512.1 or MBC9786576.1 or MBC9786751.1 or MBC9785923.1 or MBC9786414.1 or MBC9786432.1 or MBC9786401.1

57. rxn04457 (rxn04457_c0)
   5-Hydroxy-2-oxo-4-ureido-2,5-dihydro-1H-imidazole-5-carboxylate -> (R)-Allantoin + CO2  (cytosol)

Genes: MBC9784769.1, MBC9784753.1, MBC9785121.1, MBC9785114.1, MBC9785122.1, MBC9785120.1, MBC9783013.1, MBC9784389.1, MBC9784393.1, MBC9783626.1, MBC9785654.1, MBC9783045.1, MBC9785274.1, MBC9785110.1, MBC9784200.1, MBC9784966.1, MBC9785973.1, MBC9785572.1, MBC9785706.1, MBC9784790.1, MBC9784768.1, MBC9786664.1, MBC9785800.1, MBC9786490.1, MBC9785897.1, MBC9786502.1, MBC9784821.1, MBC9783264.1, MBC9786819.1, MBC9786512.1, MBC9786576.1, MBC9786751.1, MBC9785923.1, MBC9786414.1, MBC9786432.1, MBC9786401.1, MBC9784751.1, MBC9784227.1, MBC9784987.1, MBC9786499.1, MBC9783320.1, MBC9784752.1, MBC9784685.1, MBC9784748.1, MBC9784754.1, MBC9784878.1, MBC9784747.1, MBC9784392.1, MBC9783724.1, MBC9785176.1, MBC9784750.1, MBC9785796.1, MBC9783332.1, MBC9786099.1, MBC9784194.1, MBC9783833.1, MBC9785646.1, MBC9784749.1, MBC9786341.1